Cyanoamino acid metabolism - Enterococcus faecalis V583
KEGG pathway efa00460
Organism: Enterococcus faecalis V583 (Prokaryotes > Bacteria > Bacilli > Enterococcus)
The steps and any description are KEGG's general ones. This genome's genes are matched to them by orthology.
Class: Metabolism > Metabolism of other amino acids

Reactions:
* L-Asparagine => L-Aspartate. L-Asparagine + H2O <=> L-Aspartate + Ammonia (R00485, EC 3.5.1.1). Catalysed by L-asparaginase: EF1163.
* Dhurrin => (S)-4-Hydroxymandelonitrile. Dhurrin + H2O <=> (S)-4-Hydroxymandelonitrile + beta-D-Glucose (R10035, EC 3.2.1.21). Catalysed by beta-glucosidase: EF1238.
* Glycine <=> L-Serine. 5,10-Methylenetetrahydrofolate + Glycine + H2O <=> Tetrahydrofolate + L-Serine (R00945, EC 2.1.2.1). Catalysed by glycine hydroxymethyltransferase: glyA (EF2550).
* Prunasin => Mandelonitrile. Prunasin + H2O <=> Mandelonitrile + D-Glucose (R02558, EC 3.2.1.21). Catalysed by beta-glucosidase: EF1238.
* Amygdalin => Prunasin. Prunasin + D-Glucose <=> Amygdalin + H2O (R02985, EC 3.2.1.21). Catalysed by beta-glucosidase: EF1238.
* Lotaustralin => (2R)-2-Hydroxy-2-methylbutanenitrile. Lotaustralin + H2O <=> (2R)-2-Hydroxy-2-methylbutanenitrile + beta-D-Glucose (R10039, EC 3.2.1.21). Catalysed by beta-glucosidase: EF1238.
* Linamarin => Acetone cyanohydrin. Linamarin + H2O <=> Acetone cyanohydrin + beta-D-Glucose (R10040, EC 3.2.1.21). Catalysed by beta-glucosidase: EF1238.
